YL58 (AGStecher/OMM12-Resource): dTDP-L-daunosamine biosynthesis
Organism: Blautia producta
3 reactions and 2 genes.

1. dTTP:alpha-D-glucose-1-phosphate thymidylyltransferase (rxn01675_c0), EC 2.7.7.24
   Glucose-1-phosphate + TTP <=> PPi + dTDPglucose  (cytosol)
   Genes: QQQ92794_1

2. dTDPglucose 4,6-hydro-lyase (rxn01997_c0), EC 4.2.1.46
   dTDPglucose => H2O + dTDP-4-oxo-6-deoxy-D-glucose  (cytosol)
   Genes: QQQ92791_1

3. dTDP-4-dehydro-6-deoxy-D-glucose 3,5-epimerase (rxn02000_c0), EC 5.1.3.13
   dTDP-4-oxo-6-deoxy-D-glucose <=> dTDP-4-oxo-L-rhamnose  (cytosol)

Genes: QQQ92794_1, QQQ92791_1